Alanine and Aspartate Metabolism in an organism or community that the file does not name
Subsystem of OcolligataOC4 (maureencarey/paradigm), a genome-scale metabolic model of an organism or community that the file does not name. It holds 3 reactions and 1 gene.
The model file names no subsystems; reactions are grouped by the subsystem or pathway that their identifiers have in BiGG, VMH, KEGG or MetaCyc, so a group may be only a fragment of its pathway.

reaction | equation | compartment | EC | gene rule | PMID
E L-alanine-alpha-keto acid aminotransferase | L-Alanine + Oxaloacetate → L-Aspartate + Pyruvate | cytosol | 2.6.1.12 | - | -
Asparagine synthase (glutamine-hydrolysing) | L-Aspartate + ATP + L-Glutamine + H2O → AMP + L-Asparagine + L-Glutamate + H+ + Diphosphate | cytosol | 6.3.5.4 | M896_041280-t26_1-p1 | -
Asparagine synthetase | L-Aspartate + ATP + Ammonium → AMP + L-Asparagine + H+ + Diphosphate | cytosol | 6.3.1.1, 6.3.5.4 | - | -